A KEGG organism pathway
Organism: Nisaea acidiphila (Prokaryotes > Bacteria > Alphaproteobacteria > Nisaea) (part 4 of 8)
Genes are placed on KEGG's reference pathway by orthology. The organism may not use every step.

[Reaction sequence 54 (genes listed for only part of it)]
3) D-Fructose 6-phosphate <=> D-Fructose 1,6-bisphosphate. Reaction R00756 or R05805. No gene is listed for this step.
4) D-Fructose 1,6-bisphosphate <=> Glycerone phosphate + D-Glyceraldehyde 3-phosphate. Reaction R01068 (NUH88_08505), as in step 7 of reaction sequence 10.
5) Glycerone phosphate <=> D-Glyceraldehyde 3-phosphate. Reaction R01015 (tpiA), as in step 6 of reaction sequence 10.
6) D-Glyceraldehyde 3-phosphate <=> 3-Phospho-D-glyceroyl phosphate. Reaction R01061 (gap), as in step 5 of reaction sequence 10.
7) 3-Phospho-D-glyceroyl phosphate <=> 3-Phospho-D-glycerate. Reaction R01512 (NUH88_11370), as in step 4 of reaction sequence 10.
8) 3-Phospho-D-glycerate <=> 2-Phospho-D-glycerate. Reaction R01518 (gpmI), as in step 3 of reaction sequence 10.
9) 2-Phospho-D-glycerate <=> Phosphoenolpyruvate. Reaction R00658 (eno), as in step 2 of reaction sequence 10.
10) Phosphoenolpyruvate <=> Pyruvate. ATP + Pyruvate <=> ADP + Phosphoenolpyruvate (R00200, EC 2.7.1.40). Catalysed by pyruvate kinase: pyk (NUH88_13565).

[Reaction sequence 55 (genes listed for only part of it)]
1) D-Glyceraldehyde 3-phosphate + Pyruvate <=> 1-Deoxy-D-xylulose 5-phosphate. Pyruvate + D-Glyceraldehyde 3-phosphate <=> 1-Deoxy-D-xylulose 5-phosphate + CO2 (R05636, EC 2.2.1.7). Catalysed by 1-deoxy-D-xylulose-5-phosphate synthase: dxs (NUH88_03345).
2) 1-Deoxy-D-xylulose 5-phosphate <=> 2-C-Methyl-D-erythritol 4-phosphate. 2-C-Methyl-D-erythritol 4-phosphate + NADP+ <=> 1-Deoxy-D-xylulose 5-phosphate + NADPH + H+ (R05688, EC 1.1.1.267). Catalysed by 1-deoxy-D-xylulose-5-phosphate reductoisomerase: NUH88_01460.
3) 2-C-Methyl-D-erythritol 4-phosphate <=> 4-(Cytidine 5'-diphospho)-2-C-methyl-D-erythritol. 2-C-Methyl-D-erythritol 4-phosphate + CTP <=> 4-(Cytidine 5'-diphospho)-2-C-methyl-D-erythritol + Diphosphate (R05633, EC 2.7.7.60). Catalysed by 2-C-methyl-D-erythritol 4-phosphate cytidylyltransferase / 2-C-methyl-D-erythritol 2,4-cyclodiphosphate synthase: NUH88_00515.
4) 4-(Cytidine 5'-diphospho)-2-C-methyl-D-erythritol <=> 2-Phospho-4-(cytidine 5'-diphospho)-2-C-methyl-D-erythritol. 4-(Cytidine 5'-diphospho)-2-C-methyl-D-erythritol + ATP <=> 2-Phospho-4-(cytidine 5'-diphospho)-2-C-methyl-D-erythritol + ADP (R05634, EC 2.7.1.148). Catalysed by 4-diphosphocytidyl-2-C-methyl-D-erythritol kinase: NUH88_11105.
5) 2-Phospho-4-(cytidine 5'-diphospho)-2-C-methyl-D-erythritol <=> 2-C-Methyl-D-erythritol 2,4-cyclodiphosphate. 2-Phospho-4-(cytidine 5'-diphospho)-2-C-methyl-D-erythritol <=> 2-C-Methyl-D-erythritol 2,4-cyclodiphosphate + CMP (R05637, EC 4.6.1.12). Catalysed by 2-C-methyl-D-erythritol 4-phosphate cytidylyltransferase / 2-C-methyl-D-erythritol 2,4-cyclodiphosphate synthase: NUH88_00515.
6) 2-C-Methyl-D-erythritol 2,4-cyclodiphosphate <=> 1-Hydroxy-2-methyl-2-butenyl 4-diphosphate. 2-C-Methyl-D-erythritol 2,4-cyclodiphosphate + 2 Reduced ferredoxin <=> 1-Hydroxy-2-methyl-2-butenyl 4-diphosphate + H2O + 2 Oxidized ferredoxin (R08689, EC 1.17.7.1). Catalysed by (E)-4-hydroxy-3-methylbut-2-enyl-diphosphate synthase: ispG (NUH88_06930). Alternatively: 1-Hydroxy-2-methyl-2-butenyl 4-diphosphate + H2O + Oxidized flavodoxin <=> 2-C-Methyl-D-erythritol 2,4-cyclodiphosphate + Reduced flavodoxin (R10859, EC 1.17.7.3). Catalysed by (E)-4-hydroxy-3-methylbut-2-enyl-diphosphate synthase: ispG.
7) 1-Hydroxy-2-methyl-2-butenyl 4-diphosphate <=> Isopentenyl diphosphate. 1-Hydroxy-2-methyl-2-butenyl 4-diphosphate + 2 Reduced ferredoxin + 2 H+ <=> Isopentenyl diphosphate + 2 Oxidized ferredoxin + H2O (R05884, EC 1.17.7.4). Catalysed by 4-hydroxy-3-methylbut-2-en-1-yl diphosphate reductase: ispH (NUH88_15045).
8) Isopentenyl diphosphate <=> Dimethylallyl diphosphate. Reaction R01123. No gene is listed for this step.

[Reaction sequence 56 (genes listed for only part of it)]
1) Malonyl-[acyl-carrier protein] <=> Malonyl-[acp] methyl ester. Reaction R09543. No gene is listed for this step.
2) Malonyl-[acp] methyl ester <=> 3-Ketoglutaryl-[acp] methyl ester. Malonyl-[acp] methyl ester + Malonyl-[acyl-carrier protein] <=> 3-Ketoglutaryl-[acp] methyl ester + CO2 + Acyl-carrier protein (R10115, EC 2.3.1.179, 2.3.1.41). Catalysed by 3-oxoacyl-[acyl-carrier-protein] synthase I: fabB; 3-oxoacyl-[acyl-carrier-protein] synthase II: fabF.
3) 3-Ketoglutaryl-[acp] methyl ester <=> 3-Hydroxyglutaryl-[acp] methyl ester. 3-Ketoglutaryl-[acp] methyl ester + NADPH + H+ <=> 3-Hydroxyglutaryl-[acp] methyl ester + NADP+ (R10116, EC 1.1.1.100). Catalysed by 3-oxoacyl-[acyl-carrier protein] reductase: NUH88_04420, NUH88_10940, fabG, NUH88_19675.
4) 3-Hydroxyglutaryl-[acp] methyl ester <=> Enoylglutaryl-[acp] methyl ester. 3-Hydroxyglutaryl-[acp] methyl ester <=> Enoylglutaryl-[acp] methyl ester + H2O (R10117, EC 4.2.1.59). Catalysed by 3-hydroxyacyl-[acyl-carrier-protein] dehydratase: fabZ.
5) Enoylglutaryl-[acp] methyl ester <=> Glutaryl-[acp] methyl ester. Enoylglutaryl-[acp] methyl ester + NADPH + H+ <=> Glutaryl-[acp] methyl ester + NADP+ (R10118, EC 1.3.1.10). Catalysed by enoyl-[acyl-carrier protein] reductase I: fabI, NUH88_10480.
6) Glutaryl-[acp] methyl ester <=> 3-Ketopimeloyl-[acp] methyl ester. Glutaryl-[acp] methyl ester + Malonyl-[acyl-carrier protein] <=> 3-Ketopimeloyl-[acp] methyl ester + CO2 + Acyl-carrier protein (R10119, EC 2.3.1.179, 2.3.1.41). Catalysed by 3-oxoacyl-[acyl-carrier-protein] synthase I: fabB; 3-oxoacyl-[acyl-carrier-protein] synthase II: fabF.
7) 3-Ketopimeloyl-[acp] methyl ester <=> 3-Hydroxypimeloyl-[acp] methyl ester. 3-Ketopimeloyl-[acp] methyl ester + NADPH + H+ <=> 3-Hydroxypimeloyl-[acp] methyl ester + NADP+ (R10120, EC 1.1.1.100). Catalysed by 3-oxoacyl-[acyl-carrier protein] reductase: NUH88_04420, NUH88_10940, fabG, NUH88_19675.
8) 3-Hydroxypimeloyl-[acp] methyl ester <=> Enoylpimeloyl-[acp] methyl ester. 3-Hydroxypimeloyl-[acp] methyl ester <=> Enoylpimeloyl-[acp] methyl ester + H2O (R10121, EC 4.2.1.59). Catalysed by 3-hydroxyacyl-[acyl-carrier-protein] dehydratase: fabZ.
9) Enoylpimeloyl-[acp] methyl ester <=> Pimeloyl-[acyl-carrier protein] methyl ester. Enoylpimeloyl-[acp] methyl ester + NADPH + H+ <=> Pimeloyl-[acyl-carrier protein] methyl ester + NADP+ (R10122, EC 1.3.1.10). Catalysed by enoyl-[acyl-carrier protein] reductase I: fabI, NUH88_10480.
10) Pimeloyl-[acyl-carrier protein] methyl ester <=> Pimeloyl-[acyl-carrier protein]. Reaction R09725. No gene is listed for this step.

[Reaction sequence 57 (genes listed for only part of it)]
1) Acetyl-CoA <=> Acetoacetyl-CoA. Reaction R00238 (NUH88_06190, NUH88_09935, NUH88_11930, NUH88_14095), as in step 28 of reaction sequence 46.
2) Acetoacetyl-CoA <=> (R)-3-Hydroxybutanoyl-CoA. (R)-3-Hydroxybutanoyl-CoA + NADP+ <=> Acetoacetyl-CoA + NADPH + H+ (R01977, EC 1.1.1.36). Catalysed by acetoacetyl-CoA reductase: phbB (NUH88_11935).
3) (R)-3-Hydroxybutanoyl-CoA <=> Crotonoyl-CoA. (R)-3-Hydroxybutanoyl-CoA <=> Crotonoyl-CoA + H2O (R03027, EC 4.2.1.55). Catalysed by 3-hydroxybutyryl-CoA dehydratase: NUH88_09395.
4) Crotonoyl-CoA <=> (2S)-Ethylmalonyl-CoA. Reaction R09291. No gene is listed for this step.
5) (2S)-Ethylmalonyl-CoA <=> (2R)-Ethylmalonyl-CoA (R09979, EC 5.1.99.1). Catalysed by methylmalonyl-CoA/ethylmalonyl-CoA epimerase: mce.
6) (2R)-Ethylmalonyl-CoA <=> (2S)-Methylsuccinyl-CoA. Reaction R09292. No gene is listed for this step.
7) (2S)-Methylsuccinyl-CoA <=> 2-Methylfumaryl-CoA. Reaction R09293. No gene is listed for this step.
8) 2-Methylfumaryl-CoA <=> L-erythro-3-Methylmalyl-CoA. Reaction R05076. No gene is listed for this step.
9) L-erythro-3-Methylmalyl-CoA <=> Propanoyl-CoA + Glyoxylate. Reaction R00934. No gene is listed for this step.
10) Glyoxylate <=> L-Malyl-CoA. Reaction R00473. No gene is listed for this step.
11) L-Malyl-CoA <=> (S)-Malate. Reaction R10612. No gene is listed for this step.
12) From the product of step 9: Propanoyl-CoA <=> (S)-Methylmalonyl-CoA. Reaction R01859 (NUH88_01910, NUH88_14900), as in step 1 of reaction sequence 35.
13) (S)-Methylmalonyl-CoA <=> (R)-Methylmalonyl-CoA. Reaction R02765 (mce), as in step 2 of reaction sequence 35.
14) (R)-Methylmalonyl-CoA <=> Succinyl-CoA. Reaction R00833 (NUH88_13465, scpA), as in step 3 of reaction sequence 35.

[Reaction sequence 58 (genes listed for only part of it)]
1) Phenylacetic acid <=> Phenylacetyl-CoA. ATP + Phenylacetic acid + CoA <=> AMP + Diphosphate + Phenylacetyl-CoA (R02539, EC 6.2.1.30). Catalysed by phenylacetate-CoA ligase: paaF (NUH88_21170).
2) Phenylacetyl-CoA <=> 2-(1,2-Epoxy-1,2-dihydrophenyl)acetyl-CoA. Phenylacetyl-CoA + Oxygen + NADPH + H+ <=> 2-(1,2-Epoxy-1,2-dihydrophenyl)acetyl-CoA + H2O + NADP+ (R09838, EC 1.14.13.149). Catalysed by ring-1,2-phenylacetyl-CoA epoxidase subunit PaaA: paaA (NUH88_01135); ring-1,2-phenylacetyl-CoA epoxidase subunit PaaB: paaB (NUH88_01130); ring-1,2-phenylacetyl-CoA epoxidase subunit PaaC: paaC (NUH88_01125); ring-1,2-phenylacetyl-CoA epoxidase subunit PaaD: paaJ (NUH88_01120); ring-1,2-phenylacetyl-CoA epoxidase subunit PaaE: paaK (NUH88_01115).
3) 2-(1,2-Epoxy-1,2-dihydrophenyl)acetyl-CoA <=> 2-Oxepin-2(3H)-ylideneacetyl-CoA (R09837, EC 5.3.3.18). Catalysed by 2-(1,2-epoxy-1,2-dihydrophenyl)acetyl-CoA isomerase: NUH88_16940, paaG (NUH88_21680).
4) 2-Oxepin-2(3H)-ylideneacetyl-CoA <=> 3-Oxo-5,6-dehydrosuberyl-CoA semialdehyde. Reaction R09836. No gene is listed for this step.
5) 3-Oxo-5,6-dehydrosuberyl-CoA semialdehyde <=> 3-Oxo-5,6-dehydrosuberyl-CoA. Reaction R09820. No gene is listed for this step.
6) 3-Oxo-5,6-dehydrosuberyl-CoA <=> 5-Carboxy-2-pentenoyl-CoA. 3-Oxo-5,6-dehydrosuberyl-CoA + CoA <=> 5-Carboxy-2-pentenoyl-CoA + Acetyl-CoA (R09839, EC 2.3.1.223). Catalysed by 2-(1,2-epoxy-1,2-dihydrophenyl)acetyl-CoA isomerase: NUH88_16940, paaG.
7) 5-Carboxy-2-pentenoyl-CoA <=> (3S)-3-Hydroxyadipyl-CoA. 5-Carboxy-2-pentenoyl-CoA + H2O <=> (3S)-3-Hydroxyadipyl-CoA (R06942, EC 4.2.1.17). Catalysed by enoyl-CoA hydratase: NUH88_02630, NUH88_10390.
8) (3S)-3-Hydroxyadipyl-CoA <=> 3-Oxoadipyl-CoA. (3S)-3-Hydroxyadipyl-CoA + NAD+ <=> 3-Oxoadipyl-CoA + NADH + H+ (R06941, EC 1.1.1.157). Catalysed by 3-hydroxybutyryl-CoA dehydrogenase: NUH88_02620, NUH88_09925, NUH88_12160.
9) 3-Oxoadipyl-CoA <=> Succinyl-CoA. Succinyl-CoA + Acetyl-CoA <=> CoA + 3-Oxoadipyl-CoA (R00829, EC 2.3.1.16). Catalysed by acetyl-CoA acyltransferase: NUH88_14095.

[Reaction sequence 59 (genes listed for only part of it)]
1) Phosphoenolpyruvate + D-Erythrose 4-phosphate <=> 2-Dehydro-3-deoxy-D-arabino-heptonate 7-phosphate. Phosphoenolpyruvate + D-Erythrose 4-phosphate + H2O <=> 2-Dehydro-3-deoxy-D-arabino-heptonate 7-phosphate + Orthophosphate (R01826, EC 2.5.1.54). Catalysed by 3-deoxy-7-phosphoheptulonate synthase: NUH88_19775; 3-deoxy-7-phosphoheptulonate synthase: NUH88_13355.
2) 2-Dehydro-3-deoxy-D-arabino-heptonate 7-phosphate <=> 3-Dehydroquinate. 2-Dehydro-3-deoxy-D-arabino-heptonate 7-phosphate <=> 3-Dehydroquinate + Orthophosphate (R03083, EC 4.2.3.4). Catalysed by 3-dehydroquinate synthase: aroB (NUH88_08255).
3) 3-Dehydroquinate <=> 3-Dehydroshikimate. 3-Dehydroquinate <=> 3-Dehydroshikimate + H2O (R03084, EC 4.2.1.10). Catalysed by 3-dehydroquinate dehydratase II: NUH88_13825, aroQ (NUH88_17415).
4) 3-Dehydroshikimate <=> Shikimate. Reaction R02413. No gene is listed for this step.
5) Shikimate <=> Shikimate 3-phosphate. ATP + Shikimate <=> ADP + Shikimate 3-phosphate (R02412, EC 2.7.1.71). Catalysed by shikimate kinase: NUH88_08260.
6) Shikimate 3-phosphate <=> 5-O-(1-Carboxyvinyl)-3-phosphoshikimate. Phosphoenolpyruvate + Shikimate 3-phosphate <=> Orthophosphate + 5-O-(1-Carboxyvinyl)-3-phosphoshikimate (R03460, EC 2.5.1.19). Catalysed by 3-phosphoshikimate 1-carboxyvinyltransferase: aroA (NUH88_08695).
7) 5-O-(1-Carboxyvinyl)-3-phosphoshikimate <=> Chorismate. 5-O-(1-Carboxyvinyl)-3-phosphoshikimate <=> Chorismate + Orthophosphate (R01714, EC 4.2.3.5). Catalysed by chorismate synthase: aroC (NUH88_07385).

[Reaction sequence 60 (genes listed for only part of it)]
1) Glycine <=> L-Serine. Reaction R00945 (NUH88_00735), as in step 1 of reaction sequence 26.
2) L-Serine <=> Hydroxypyruvate. L-Serine + Glyoxylate <=> Hydroxypyruvate + Glycine (R00588, EC 2.6.1.45). Catalysed by alanine-glyoxylate transaminase / serine-glyoxylate transaminase / serine-pyruvate transaminase: NUH88_06305, NUH88_11790, NUH88_19460.
3) Hydroxypyruvate <=> D-Glycerate. D-Glycerate + NAD+ <=> Hydroxypyruvate + NADH + H+ (R01388, EC 1.1.1.26, 1.1.1.81). Catalysed by glyoxylate reductase: NUH88_10455; glyoxylate/hydroxypyruvate reductase: NUH88_12295.
4) D-Glycerate <=> 2-Phospho-D-glycerate. D-Glycerate + ATP <=> 2-Phospho-D-glycerate + ADP (R08572, EC 2.7.1.165). Catalysed by glycerate 2-kinase: NUH88_13560.
5) 2-Phospho-D-glycerate <=> Phosphoenolpyruvate. Reaction R00658 (eno), as in step 2 of reaction sequence 10.
6) Phosphoenolpyruvate <=> Oxaloacetate. Reaction R00345. No gene is listed for this step.
7) Oxaloacetate <=> (S)-Malate. Reaction R00342 (mdh), as in step 10 of reaction sequence 2.
8) (S)-Malate <=> L-Malyl-CoA. Reaction R01256. No gene is listed for this step.
9) L-Malyl-CoA <=> Glyoxylate. Reaction R00473. No gene is listed for this step.
10) Glyoxylate <=> Glycine. Reaction R00588 (NUH88_06305, NUH88_11790, NUH88_19460), as in step 2 of reaction sequence 60.

[Reaction sequence 61 (genes listed for only part of it)]
1) L-Leucine <=> 4-Methyl-2-oxopentanoate. L-Leucine + 2-Oxoglutarate <=> 4-Methyl-2-oxopentanoate + L-Glutamate (R01090, EC 2.6.1.42). Catalysed by branched-chain amino acid aminotransferase: NUH88_06050, NUH88_08195, NUH88_20205, NUH88_20295, NUH88_21940.
2) 4-Methyl-2-oxopentanoate + Enzyme N6-(lipoyl)lysine => [Dihydrolipoyllysine-residue (2-methylpropanoyl)transferase] S-(3-methylbutanoyl)dihydrolipoyllysine. Reaction R07601 then R07602. No gene is listed for this step.
3) [Dihydrolipoyllysine-residue (2-methylpropanoyl)transferase] S-(3-methylbutanoyl)dihydrolipoyllysine <=> 3-Methylbutanoyl-CoA + Enzyme N6-(dihydrolipoyl)lysine. Reaction R04097. No gene is listed for this step.
4) Enzyme N6-(dihydrolipoyl)lysine <=> Enzyme N6-(lipoyl)lysine. Reaction R07618 (lpdA), as in step 6 of reaction sequence 2.
5) From the product of step 3: 3-Methylbutanoyl-CoA <=> 3-Methylcrotonyl-CoA. 3-Methylbutanoyl-CoA + FAD <=> 3-Methylcrotonyl-CoA + FADH2 (R04095, EC 1.3.8.4, 1.3.8.7). Catalysed by acyl-CoA dehydrogenase: NUH88_04055, NUH88_15640, NUH88_15760, NUH88_22005; isovaleryl-CoA dehydrogenase: NUH88_04265.
6) 3-Methylcrotonyl-CoA <=> 3-Methylglutaconyl-CoA. ATP + 3-Methylcrotonyl-CoA + HCO3- <=> ADP + Orthophosphate + 3-Methylglutaconyl-CoA (R04138, EC 6.4.1.4). Catalysed by 3-methylcrotonyl-CoA carboxylase alpha subunit: NUH88_04230; 3-methylcrotonyl-CoA carboxylase beta subunit: NUH88_04240.
7) 3-Methylglutaconyl-CoA <=> (S)-3-Hydroxy-3-methylglutaryl-CoA. (S)-3-Hydroxy-3-methylglutaryl-CoA <=> 3-Methylglutaconyl-CoA + H2O (R02085, EC 4.2.1.18). Catalysed by methylglutaconyl-CoA hydratase: NUH88_04235, NUH88_20495.
8) (S)-3-Hydroxy-3-methylglutaryl-CoA <=> Acetoacetate. (S)-3-Hydroxy-3-methylglutaryl-CoA <=> Acetyl-CoA + Acetoacetate (R01360, EC 4.1.3.4). Catalysed by hydroxymethylglutaryl-CoA lyase: NUH88_03685.

[Reaction sequence 62 (genes listed for only part of it)]
1) Chorismate <=> 4-Hydroxybenzoate. Reaction R01302. No gene is listed for this step.
2) 4-Hydroxybenzoate + all-trans-Polyprenyl diphosphate <=> 4-Hydroxy-3-polyprenylbenzoate. all-trans-Polyprenyl diphosphate + 4-Hydroxybenzoate <=> 4-Hydroxy-3-polyprenylbenzoate + Diphosphate (R05000, EC 2.5.1.39). Catalysed by 4-hydroxybenzoate polyprenyltransferase: ubiA (NUH88_09750).
3) 4-Hydroxy-3-polyprenylbenzoate <=> 2-Polyprenylphenol. 2-Polyprenylphenol + CO2 <=> 4-Hydroxy-3-polyprenylbenzoate (R04985, EC 4.1.1.98). Catalysed by 4-hydroxy-3-polyprenylbenzoate decarboxylase: NUH88_12555; flavin prenyltransferase: NUH88_15265.
4) 2-Polyprenylphenol <=> 2-Polyprenyl-6-hydroxyphenol. Reaction R08768. No gene is listed for this step.
5) 2-Polyprenyl-6-hydroxyphenol <=> 2-Polyprenyl-6-methoxyphenol. 2-Polyprenyl-6-hydroxyphenol + S-Adenosyl-L-methionine <=> 2-Polyprenyl-6-methoxyphenol + S-Adenosyl-L-homocysteine (R08769, EC 2.1.1.222). Catalysed by 2-polyprenyl-6-hydroxyphenyl methylase / 3-demethylubiquinone-9 3-methyltransferase: ubiG (NUH88_06910).
6) 2-Polyprenyl-6-methoxyphenol <=> 2-Methoxy-6-all-trans-polyprenyl-1,4-benzoquinol. 2-Polyprenyl-6-methoxyphenol + Oxygen <=> 2-Methoxy-6-all-trans-polyprenyl-1,4-benzoquinol + H2O (R12658, EC 1.14.13.-). Catalysed by 2-octaprenyl-6-methoxyphenol hydroxylase: NUH88_11245.
7) 2-Methoxy-6-all-trans-polyprenyl-1,4-benzoquinol <=> 5-Methoxy-2-methyl-3-(all-trans-polyprenyl)benzene-1,4-diol. S-Adenosyl-L-methionine + 2-Methoxy-6-all-trans-polyprenyl-1,4-benzoquinol <=> S-Adenosyl-L-homocysteine + 5-Methoxy-2-methyl-3-(all-trans-polyprenyl)benzene-1,4-diol (R09737, EC 2.1.1.201). Catalysed by demethylmenaquinone methyltransferase / 2-methoxy-6-polyprenyl-1,4-benzoquinol methylase: ubiE (NUH88_10405).
8) 5-Methoxy-2-methyl-3-(all-trans-polyprenyl)benzene-1,4-diol <=> 3-Demethylubiquinol. Reaction R12067. No gene is listed for this step.
9) 3-Demethylubiquinol <=> Ubiquinol. S-Adenosyl-L-methionine + 3-Demethylubiquinol <=> S-Adenosyl-L-homocysteine + Ubiquinol (R12657, EC 2.1.1.64). Catalysed by 2-polyprenyl-6-hydroxyphenyl methylase / 3-demethylubiquinone-9 3-methyltransferase: ubiG.

[Reaction sequence 63 (genes listed for only part of it)]
1) D-Erythrose 4-phosphate <=> 4-Phospho-D-erythronate. Reaction R01825. No gene is listed for this step.
2) 4-Phospho-D-erythronate <=> 2-Oxo-3-hydroxy-4-phosphobutanoate. Reaction R04210. No gene is listed for this step.
3) 2-Oxo-3-hydroxy-4-phosphobutanoate <=> O-Phospho-4-hydroxy-L-threonine. O-Phospho-4-hydroxy-L-threonine + 2-Oxoglutarate <=> 2-Oxo-3-hydroxy-4-phosphobutanoate + L-Glutamate (R05085, EC 2.6.1.52). Catalysed by phosphoserine aminotransferase: NUH88_18855.
4) O-Phospho-4-hydroxy-L-threonine <=> 2-Amino-3-oxo-4-phosphonooxybutyrate. O-Phospho-4-hydroxy-L-threonine + NAD+ <=> 2-Amino-3-oxo-4-phosphonooxybutyrate + NADH + H+ (R05681, EC 1.1.1.262). Catalysed by 4-hydroxythreonine-4-phosphate dehydrogenase: pdxA (NUH88_04495), NUH88_18100.
5) 2-Amino-3-oxo-4-phosphonooxybutyrate <=> 3-Amino-2-oxopropyl phosphate. 2-Amino-3-oxo-4-phosphonooxybutyrate <=> 3-Amino-2-oxopropyl phosphate + CO2 (R07406, EC 1.1.1.262). Catalysed by 4-hydroxythreonine-4-phosphate dehydrogenase: pdxA, NUH88_18100.
6) 3-Amino-2-oxopropyl phosphate <=> Pyridoxine phosphate. 3-Amino-2-oxopropyl phosphate + 1-Deoxy-D-xylulose 5-phosphate <=> Pyridoxine phosphate + Orthophosphate + 2 H2O (R05838, EC 2.6.99.2). Catalysed by pyridoxine 5-phosphate synthase: NUH88_01715.
7) Pyridoxine phosphate <=> Pyridoxal phosphate. Pyridoxine phosphate + Oxygen <=> Hydrogen peroxide + Pyridoxal phosphate (R00278, EC 1.4.3.5). Catalysed by pyridoxamine 5'-phosphate oxidase: pdxH (NUH88_07355).

[Reaction sequence 64 (genes listed for only part of it)]
1) Betaine <=> N,N-Dimethylglycine. Reaction R13016. No gene is listed for this step.
2) N,N-Dimethylglycine <=> Sarcosine. N,N-Dimethylglycine + Tetrahydrofolate + Electron-transferring flavoprotein <=> Sarcosine + 5,10-Methylenetetrahydrofolate + Reduced electron-transferring flavoprotein (R01565, EC 1.5.8.4). Catalysed by dimethylglycine dehydrogenase: NUH88_07300, NUH88_15070.
3) Sarcosine <=> Glycine. Sarcosine + H2O + Oxygen <=> Glycine + Formaldehyde + Hydrogen peroxide (R00610, EC 1.5.3.1). Catalysed by sarcosine oxidase, subunit alpha: NUH88_15145; sarcosine oxidase, subunit beta: NUH88_15155; sarcosine oxidase, subunit delta: NUH88_15150. Alternatively: Sarcosine + Tetrahydrofolate + Oxygen <=> Glycine + 5,10-Methylenetetrahydrofolate + Hydrogen peroxide (R12967, EC 1.5.3.24). Catalysed by sarcosine oxidase, subunit alpha: NUH88_15145; sarcosine oxidase, subunit beta: NUH88_15155; sarcosine oxidase, subunit delta: NUH88_15150.
4) Glycine <=> L-Serine. Reaction R00945 (NUH88_00735), as in step 1 of reaction sequence 26.
5) L-Serine <=> Pyruvate. L-Serine <=> Pyruvate + Ammonia (R00220, EC 4.3.1.19). Catalysed by threonine dehydratase: NUH88_01650, NUH88_01770, NUH88_05950, NUH88_07435.

[Reaction sequence 65 (genes listed for only part of it)]
1) Ammonia <=> L-Glutamine. ATP + L-Glutamate + Ammonia <=> ADP + Orthophosphate + L-Glutamine (R00253, EC 6.3.1.2). Catalysed by glutamine synthetase: glnA (NUH88_00945), NUH88_02420, NUH88_15725, NUH88_18295, glnT (NUH88_18350), NUH88_18725.
2) L-Glutamine <=> Carbamoyl phosphate. 2 ATP + L-Glutamine + HCO3- + H2O <=> 2 ADP + Orthophosphate + L-Glutamate + Carbamoyl phosphate (R00575, EC 6.3.5.5). Catalysed by carbamoyl-phosphate synthase large subunit: carB (NUH88_07645); carbamoyl-phosphate synthase small subunit: carA (NUH88_07640).
3) Carbamoyl phosphate <=> L-Citrulline. Reaction R01398 (argF), as in step 1 of reaction sequence 38.
4) L-Citrulline <=> N-(L-Arginino)succinate. Reaction R01954 (NUH88_19885), as in step 2 of reaction sequence 38.
5) N-(L-Arginino)succinate <=> L-Arginine. Reaction R01086 (argH), as in step 3 of reaction sequence 38.
6) L-Arginine <=> CO2 + Ammonia. Reaction R13308. No gene is listed for this step.

[Reaction sequence 66 (genes listed for only part of it)]
1) Oxaloacetate + Propanoyl-CoA <=> 2-Methylcitrate. Reaction R00931. No gene is listed for this step.
2) 2-Methylcitrate <=> 2-Methyl-trans-aconitate. Reaction R11263. No gene is listed for this step.
3) 2-Methyl-trans-aconitate <=> (Z)-But-2-ene-1,2,3-tricarboxylate. Reaction R11264. No gene is listed for this step.
4) (Z)-But-2-ene-1,2,3-tricarboxylate <=> (2S,3R)-3-Hydroxybutane-1,2,3-tricarboxylate. (2S,3R)-3-Hydroxybutane-1,2,3-tricarboxylate <=> (Z)-But-2-ene-1,2,3-tricarboxylate + H2O (R04425, EC 4.2.1.99). Catalysed by aconitate hydratase 2 / 2-methylisocitrate dehydratase: NUH88_02595; aconitate hydratase A / 2-methylisocitrate dehydratase: acnA.
5) (2S,3R)-3-Hydroxybutane-1,2,3-tricarboxylate <=> Succinate. (2S,3R)-3-Hydroxybutane-1,2,3-tricarboxylate <=> Pyruvate + Succinate (R00409, EC 4.1.3.30). Catalysed by isocitrate/methylisocitrate lyase: aceA; methylisocitrate lyase: prpB (NUH88_21935).
6) Succinate <=> Fumarate. Reaction R02164 (sdhA, NUH88_11550, sdhC, sdhD, NUH88_12365, NUH88_12380, NUH88_12375, NUH88_12370), as in step 8 of reaction sequence 2.
7) Fumarate <=> (S)-Malate. Reaction R01082 (NUH88_18970, fumC), as in step 9 of reaction sequence 2.
8) (S)-Malate <=> Oxaloacetate. Reaction R00342 (mdh), as in step 10 of reaction sequence 2.

[Reaction sequence 67 (genes listed for only part of it)]
1) L-Tyrosine <=> 3-(4-Hydroxyphenyl)pyruvate. L-Tyrosine + 2-Oxoglutarate <=> 3-(4-Hydroxyphenyl)pyruvate + L-Glutamate (R00734, EC 2.6.1.1, 2.6.1.9). Catalysed by aspartate aminotransferase: NUH88_08020; histidinol-phosphate aminotransferase: NUH88_12105.
2) 3-(4-Hydroxyphenyl)pyruvate <=> Homogentisate. 3-(4-Hydroxyphenyl)pyruvate + Oxygen <=> Homogentisate + CO2 (R02521, EC 1.13.11.27). Catalysed by 4-hydroxyphenylpyruvate dioxygenase: hppD (NUH88_17430).
3) Homogentisate <=> 4-Maleylacetoacetate. Homogentisate + Oxygen <=> 4-Maleylacetoacetate (R02519, EC 1.13.11.5). Catalysed by homogentisate 1,2-dioxygenase: hmgA (NUH88_05655).
4) 4-Maleylacetoacetate <=> 4-Fumarylacetoacetate. Reaction R03181. No gene is listed for this step.
5) 4-Fumarylacetoacetate <=> Acetoacetate + Fumarate. Acetoacetate + Fumarate <=> 4-Fumarylacetoacetate + H2O (R01364, EC 3.7.1.2). Catalysed by fumarylacetoacetase: fahA (NUH88_05660).

[Reaction sequence 68 (genes listed for only part of it)]
1) L-Histidine <=> Urocanate. L-Histidine <=> Urocanate + Ammonia (R01168, EC 4.3.1.3). Catalysed by histidine ammonia-lyase: hutH (NUH88_14290).
2) Urocanate <=> 4-Imidazolone-5-propanoate. 4-Imidazolone-5-propanoate <=> Urocanate + H2O (R02914, EC 4.2.1.49). Catalysed by urocanate hydratase: NUH88_14285.
3) 4-Imidazolone-5-propanoate <=> N-Formimino-L-glutamate. 4-Imidazolone-5-propanoate + H2O <=> N-Formimino-L-glutamate (R02288, EC 3.5.2.7). Catalysed by imidazolonepropionase: hutI (NUH88_14295).
4) N-Formimino-L-glutamate <=> N-Formyl-L-glutamate. N-Formimino-L-glutamate + H2O <=> N-Formyl-L-glutamate + Ammonia (R02286, EC 3.5.3.13). Catalysed by formimidoylglutamate deiminase: NUH88_14300.
5) N-Formyl-L-glutamate <=> L-Glutamate. Reaction R00525. No gene is listed for this step.

[Reaction sequence 69 (genes listed for only part of it)]
1) L-Aspartate <=> Iminoaspartate. L-Aspartate + NAD+ <=> Iminoaspartate + NADH + H+ (R07410, EC 1.4.1.21, 1.4.1.29). Catalysed by aspartate dehydrogenase: NUH88_05840; iminosuccinate reductase: NUH88_11805. Alternatively: L-Aspartate + NADP+ <=> Iminoaspartate + NADPH + H+ (R07407, EC 1.4.1.21). Catalysed by aspartate dehydrogenase: NUH88_05840.
2) Iminoaspartate <=> Quinolinate. Reaction R04292. No gene is listed for this step.
3) Quinolinate <=> Nicotinate D-ribonucleotide. Reaction R03348. No gene is listed for this step.
4) Nicotinate D-ribonucleotide <=> Deamino-NAD+. ATP + Nicotinate D-ribonucleotide <=> Diphosphate + Deamino-NAD+ (R03005, EC 2.7.7.18). Catalysed by nicotinate-nucleotide adenylyltransferase: NUH88_11715.
5) Deamino-NAD+ <=> NAD+. ATP + Deamino-NAD+ + Ammonia <=> AMP + Diphosphate + NAD+ (R00189, EC 6.3.1.5). Catalysed by NAD+ synthase: NUH88_19835.

[Reaction sequence 70 (genes listed for only part of it)]
1) L-Valine <=> 3-Methyl-2-oxobutanoic acid. Reaction R01214 (NUH88_06050, NUH88_08195, NUH88_20205, NUH88_20295, NUH88_21940), as in step 5 of reaction sequence 3.
2) 3-Methyl-2-oxobutanoic acid <=> 2-Dehydropantoate. 5,10-Methylenetetrahydrofolate + 3-Methyl-2-oxobutanoic acid + H2O <=> Tetrahydrofolate + 2-Dehydropantoate (R01226, EC 2.1.2.11). Catalysed by 3-methyl-2-oxobutanoate hydroxymethyltransferase: panB (NUH88_06685).
3) 2-Dehydropantoate <=> (R)-Pantoate. (R)-Pantoate + NADP+ <=> 2-Dehydropantoate + NADPH + H+ (R02472, EC 1.1.1.169). Catalysed by 2-dehydropantoate 2-reductase: NUH88_02705.
4) New starting compound: L-Aspartate <=> beta-Alanine. Reaction R00489. No gene is listed for this step.
5) (R)-Pantoate + beta-Alanine <=> Pantothenate. ATP + (R)-Pantoate + beta-Alanine <=> AMP + Diphosphate + Pantothenate (R02473, EC 6.3.2.1). Catalysed by pantoate--beta-alanine ligase: panC (NUH88_06690).

[Reaction sequence 71]
1) Sulfate <=> Adenylyl sulfate. ATP + Sulfate <=> Diphosphate + Adenylyl sulfate (R00529, EC 2.7.7.4). Catalysed by bifunctional enzyme CysN/CysC: cysC (NUH88_20530); sulfate adenylyltransferase subunit 2: NUH88_20535.
2) Adenylyl sulfate <=> 3'-Phosphoadenylyl sulfate. ATP + Adenylyl sulfate <=> ADP + 3'-Phosphoadenylyl sulfate (R00509, EC 2.7.1.25). Catalysed by bifunctional enzyme CysN/CysC: cysC.
3) 3'-Phosphoadenylyl sulfate <=> Sulfite. Thioredoxin + 3'-Phosphoadenylyl sulfate <=> Thioredoxin disulfide + Sulfite + Adenosine 3',5'-bisphosphate (R02021, EC 1.8.4.8). Catalysed by phosphoadenosine phosphosulfate reductase: NUH88_04785.
4) Sulfite <=> Hydrogen sulfide. Hydrogen sulfide + 3 NADP+ + 3 H2O <=> Sulfite + 3 NADPH + 3 H+ (R00858, EC 1.8.1.2). Catalysed by sulfite reductase (NADPH) hemoprotein beta-component: NUH88_21280.

[Reaction sequence 72 (genes listed for only part of it)]
1) D-Galactonate <=> 2-Dehydro-3-deoxy-D-galactonate. Reaction R03033. No gene is listed for this step.
2) 2-Dehydro-3-deoxy-D-galactonate <=> 2-Dehydro-3-deoxy-6-phospho-D-galactonate. ATP + 2-Dehydro-3-deoxy-D-galactonate <=> ADP + 2-Dehydro-3-deoxy-6-phospho-D-galactonate (R03387, EC 2.7.1.58). Catalysed by 2-dehydro-3-deoxygalactonokinase: NUH88_12615.
3) 2-Dehydro-3-deoxy-6-phospho-D-galactonate <=> D-Glyceraldehyde 3-phosphate. 2-Dehydro-3-deoxy-6-phospho-D-galactonate <=> Pyruvate + D-Glyceraldehyde 3-phosphate (R01064, EC 4.1.2.21). Catalysed by 2-dehydro-3-deoxyphosphogalactonate aldolase: NUH88_14345.
4) D-Glyceraldehyde 3-phosphate <=> 3-Phospho-D-glyceroyl phosphate. Reaction R01061 (gap), as in step 5 of reaction sequence 10.
5) 3-Phospho-D-glyceroyl phosphate <=> 3-Phospho-D-glycerate. Reaction R01512 (NUH88_11370), as in step 4 of reaction sequence 10.

[Reaction sequence 73 (genes listed for only part of it)]
1) D-Gluconic acid <=> 2-Dehydro-3-deoxy-D-gluconate. Reaction R01538. No gene is listed for this step.
2) 2-Dehydro-3-deoxy-D-gluconate <=> 2-Dehydro-3-deoxy-6-phospho-D-gluconate. ATP + 2-Dehydro-3-deoxy-D-gluconate <=> ADP + 2-Dehydro-3-deoxy-6-phospho-D-gluconate (R01541, EC 2.7.1.45). Catalysed by 2-dehydro-3-deoxygluconokinase: NUH88_08420.
3) 2-Dehydro-3-deoxy-6-phospho-D-gluconate <=> D-Glyceraldehyde 3-phosphate + Pyruvate (R05605, EC 4.1.2.14). Catalysed by 2-dehydro-3-deoxyphosphogluconate aldolase / (4S)-4-hydroxy-2-oxoglutarate aldolase: NUH88_08415.
4) D-Glyceraldehyde 3-phosphate <=> 3-Phospho-D-glyceroyl phosphate. Reaction R01061 (gap), as in step 5 of reaction sequence 10.
5) 3-Phospho-D-glyceroyl phosphate <=> 3-Phospho-D-glycerate. Reaction R01512 (NUH88_11370), as in step 4 of reaction sequence 10.

[Reaction sequence 74]
1) L-Ornithine <=> L-Glutamate 5-semialdehyde. L-Ornithine + 2-Oxoglutarate <=> L-Glutamate 5-semialdehyde + L-Glutamate (R00667, EC 2.6.1.13). Catalysed by ornithine--oxo-acid transaminase: rocD (NUH88_05320).
2) L-Glutamate 5-semialdehyde <=> (S)-1-Pyrroline-5-carboxylate. L-Glutamate 5-semialdehyde <=> (S)-1-Pyrroline-5-carboxylate + H2O (R03314). Non-enzymatic.
3) (S)-1-Pyrroline-5-carboxylate <=> L-Proline. L-Proline + NAD+ <=> (S)-1-Pyrroline-5-carboxylate + NADH + H+ (R01248, EC 1.5.1.2). Catalysed by pyrroline-5-carboxylate reductase: proC. Alternatively: Reaction R01251 (proC), as in step 4 of reaction sequence 34.
4) L-Proline <=> (S)-1-Pyrroline-5-carboxylate. Reaction R01253 (putA), as in step 1 of reaction sequence 44.

[Reaction sequence 75 (genes listed for only part of it)]
1) Glycine + NAD+ <=> ADP-5-ethyl-4-methylthiazole-2-carboxylate. Reaction R12026. No gene is listed for this step.

Name of this pathway: Metabolic pathways - Nisaea acidiphila
KEGG pathway naci01100
